# Pentose and glucuronate interconversions - Brucella melitensis NI
KEGG pathway bmw00040
Organism: Brucella melitensis NI (Prokaryotes > Bacteria > Alphaproteobacteria > Brucella)
Projected from a reference pathway through KEGG orthologs, so not all of it need apply to this organism.
Class: Metabolism > Carbohydrate metabolism

## Glucuronate degradation, glucuronate => pyruvate + glyceraldehyde-3P (module M00061, complete in this genome)
Step 1: D-Glucuronate <=> D-Fructuronate (R01482, EC 5.3.1.12). Catalysed by glucuronate isomerase: BMNI_II0761, BMNI_II0760.
Step 2: D-Fructuronate <=> D-Mannonate. D-Mannonate + NAD+ <=> D-Fructuronate + NADH + H+ (R02454, EC 1.1.1.57). Catalysed by fructuronate reductase: BMNI_II0759.
Step 3: D-Mannonate <=> 2-Dehydro-3-deoxy-D-gluconate. D-Mannonate <=> 2-Dehydro-3-deoxy-D-gluconate + H2O (R05606, EC 4.2.1.8). Catalysed by mannonate dehydratase: BMNI_II0763.
Step 4: 2-Dehydro-3-deoxy-D-gluconate <=> 2-Dehydro-3-deoxy-6-phospho-D-gluconate. ATP + 2-Dehydro-3-deoxy-D-gluconate <=> ADP + 2-Dehydro-3-deoxy-6-phospho-D-gluconate (R01541, EC 2.7.1.45). Catalysed by 2-dehydro-3-deoxygluconokinase: BMNI_I0845.
Step 5: 2-Dehydro-3-deoxy-6-phospho-D-gluconate <=> Pyruvate + D-Glyceraldehyde 3-phosphate. 2-Dehydro-3-deoxy-6-phospho-D-gluconate <=> D-Glyceraldehyde 3-phosphate + Pyruvate (R05605, EC 4.1.2.14). Catalysed by 2-dehydro-3-deoxyphosphogluconate aldolase / (4S)-4-hydroxy-2-oxoglutarate aldolase: BMNI_II0084.

## Further reactions
UDP-glucose <=> UDP-glucuronate. UDP-glucose + H2O + 2 NAD+ <=> UDP-glucuronate + 2 NADH + 2 H+ (R00286, EC 1.1.1.22). Catalysed by UDPglucose 6-dehydrogenase: BMNI_II0508.
D-Xylulose <=> D-Xylulose 5-phosphate. ATP + D-Xylulose <=> ADP + D-Xylulose 5-phosphate (R01639, EC 2.7.1.17). Catalysed by xylulokinase: BMNI_I0558.
D-Glucose 1-phosphate => UDP-glucose. UTP + D-Glucose 1-phosphate <=> Diphosphate + UDP-glucose (R00289, EC 2.7.7.9). Catalysed by UTP--glucose-1-phosphate uridylyltransferase: BMNI_II0069.
D-Galacturonate <=> D-Tagaturonate (R01983, EC 5.3.1.12). Catalysed by glucuronate isomerase: BMNI_II0761, BMNI_II0760.
D-Xylonate <=> 2-Dehydro-3-deoxy-D-xylonate. D-Xylonate <=> 2-Dehydro-3-deoxy-D-xylonate + H2O (R02429, EC 4.2.1.82). Catalysed by xylonate dehydratase: BMNI_II0881.
2,5-Dioxopentanoate => 2-Oxoglutarate. 2,5-Dioxopentanoate + NAD+ + H2O <=> 2-Oxoglutarate + NADH + H+ (R11768, EC 1.2.1.-). Catalysed by alpha-ketoglutaric semialdehyde dehydrogenase: BMNI_I0205.
D-Xylose <=> D-Xylulose (R01432, EC 5.3.1.5). Catalysed by xylose isomerase: BMNI_I0557.
D-Xylulose <=> D-Lyxose (R01898, EC 5.3.1.15). Catalysed by D-lyxose ketol-isomerase: BMNI_I1411.
2-Dehydro-3-deoxy-D-gluconate <=> (4S)-4,6-Dihydroxy-2,5-dioxohexanoate. 2-Dehydro-3-deoxy-D-gluconate + NAD+ <=> (4S)-4,6-Dihydroxy-2,5-dioxohexanoate + NADH + H+ (R01542, EC 1.1.1.127). Catalysed by 2-dehydro-3-deoxy-D-gluconate 5-dehydrogenase: BMNI_II0920.
D-Ribulose 5-phosphate <=> D-Xylulose 5-phosphate (R01529, EC 5.1.3.1). Catalysed by ribulose-phosphate 3-epimerase: BMNI_I0836.
D-Ribulose <=> D-Ribulose 5-phosphate. ATP + D-Ribulose <=> ADP + D-Ribulose 5-phosphate (R01526, EC 2.7.1.47). Catalysed by D-ribulokinase: BMNI_II0255.
D-Ribulose 1-phosphate <=> Glycerone phosphate + Glycolaldehyde (R12696, EC 4.1.2.17). Catalysed by L-fuculose-phosphate aldolase: BMNI_II1053.
Ribitol <=> D-Ribulose. Ribitol + NAD+ <=> D-Ribulose + NADH + H+ (R01895, EC 1.1.1.56). Catalysed by ribitol 2-dehydrogenase: BMNI_II0254.

## Modules complete in this genome
Glucuronate degradation, glucuronate => pyruvate + glyceraldehyde-3P (M00061)
